Organism: Rattus norvegicus
Category: Metabolic

Summary
A triglyceride (TG, triacylglycerol, TAG, or triacylglyceride) is an ester derived from glycerol and three fatty acids. Triglycerides are the main constituents of body fat in humans and other animals, as well as vegetable fat. They are also present in the blood to enable the bidirectional transference of adipose fat and blood glucose from the liver, and are a major component of human skin oils (Wikipedia). De novo biosynthesis of triglycerides is also known as the phosphatidic acid pathway, and it is mainly associated with the liver and adipose tissue. All membrane-localized enzymes are coloured dark green in the image. First, dihydroxyacetone phosphate (or glycerone phosphate) from glycolysis is used by the cytosolic enzyme glycerol-3-phosphate dehydrogenase [NAD(+)] to synthesize sn-glycerol 3-phosphate. Second, the mitochondrial outer membrane enzyme glycerol-3-phosphate acyltransferase esterifies an acyl-group to the sn-1 position of sn-glycerol 3-phosphate to form 1-acyl-sn-glycerol 3-phosphate (lysophosphatidic acid or LPA). The next three steps are localized to the endoplasmic reticulum membrane. The enzyme 1-acyl-sn-glycerol-3-phosphate acyltransferase converts LPA into phosphatidic acid (1,2-diacyl-sn-glycerol 3-phosphate) by esterifying an acyl-group to the sn-2 position of the glycerol backbone. Next, magnesium-dependent phosphatidate phosphatase catalyzes the conversion of phosphatidic acid into diacylglycerol. Last, the enzyme diacylglycerol O-acyltransferase synthesizes triacylglycerol from diacylglycerol and a fatty acyl-CoA.

Steps
1. NADH + Dihydroxyacetone phosphate + Hydrogen Ion => NAD + Glycerol 3-phosphate; enzyme: Glycerol-3-phosphate dehydrogenase [NAD(+)], cytoplasmic (Gpd1l)
2. Octanoyl-CoA + Glycerol 3-phosphate => Coenzyme A + LPA(8:0/0:0); enzyme: Glycerol-3-phosphate acyltransferase 2, mitochondrial (Gpat2)
3. Transport: LPA(8:0/0:0) [Mitochondrial Outer Membrane] => LPA(8:0/0:0) [Endoplasmic Reticulum Membrane]
4. LPA(8:0/0:0) + Anteisopentadecanoyl-CoA => Coenzyme A + PA(8:0/a-15:0); enzyme: 1-acylglycerol-3-phosphate O-acyltransferase 1
5. Water + PA(8:0/a-15:0) => DG(8:0/a-15:0/0:0) + Phosphate; enzyme: Lipin 2
6. Anteisopentadecanoyl-CoA + DG(8:0/a-15:0/0:0) => Coenzyme A + TG(8:0/a-15:0/a-15:0); enzyme: Diacylglycerol O-acyltransferase (Dgat1)

Linked pathways
Glycolysis via Dihydroxyacetone phosphate

Proteins
Glycerol-3-phosphate dehydrogenase [NAD(+)] (Gpd1l, D3ZAP9); Glycerol-3-phosphate acyltransferase 2, mitochondrial (Gpat2, D3ZI76); 1-acylglycerol-3-phosphate O-acyltransferase 1; Lipin 2; Diacylglycerol O-acyltransferase 1 (Dgat1, Q9ERM3)

Metabolites
Anteisopentadecanoyl-CoA; Coenzyme A; DG(8:0/a-15:0/0:0); Dihydroxyacetone phosphate; Glycerol 3-phosphate; Hydrogen Ion; LPA(8:0/0:0); NAD; NADH; Octanoyl-CoA; PA(8:0/a-15:0); Phosphate; TG(8:0/a-15:0/a-15:0); Water

Pathway: De Novo Triacylglycerol Biosynthesis TG(8:0/a-15:0/a-15:0) (SMP0106524, PW107565)